mitocore_updated_16_01 (prashantbajpai/metabolic-model-of-mitochondria): Methionine Metabolism
Organism: Homo sapiens
3 reactions and 3 genes.
The model file names no subsystems; reactions are grouped by the subsystem or pathway that their identifiers have in BiGG, VMH, KEGG or MetaCyc, so a group may be only a fragment of its pathway.

1. METAT ATP + L-Methionine + H2O --> Orthophosphate + Diphosphate + S-Adenosyl-L-methionine, EC 2.5.1.6
   ATP + H2O + L-Methionine => S-Adenosyl-L-methionine + Orthophosphate + Diphosphate  (cytosol)
   Genes: MAT2A

2. CYSTS L-Serine + L-Homocysteine --> L-Cystathionine + H2O, EC 4.2.1.22
   Homocysteine + L-Serine <=> L-Cystathionine + H2O  (cytosol)
   Genes: CBS

3. CYSTGL L-Cystathionine + H2O --> L-Cysteine + Ammonia + 2-Oxobutanoate, EC 4.4.1.1
   L-Cystathionine + H2O => 2-Oxobutanoate + L-Cysteine + Ammonia  (cytosol)
   Genes: CTH

Genes: MAT2A, CBS, CTH